One subsystem of halo_metacycmodel_100 (Halo-GEM), a genome-scale metabolic model of an organism that the file does not name: 4 reactions and 4 genes.

reaction | equation | compartment | EC | gene rule | PMID
uroporphyrinogen-III decarboxylase;uroporphyrinogen decarboxylase;uroporphyrinogen III decarboxylase | 4 H+ + uroporphyrinogen-III -> 4 CO2 + coproporphyrinogen III | system | 4.1.1.37 | TD01GL003637 | -
coproporphyrinogen III oxidase;coproporphyrinogen-III oxidase | coproporphyrinogen III + oxygen + 2 H+ -> 2 CO2 + protoporphyrinogen IX + 2 H2O | system | 1.3.3.3 | TD01GL000640 | -
protoporphyrinogen oxidase;protoporphyrinogen IX oxidase | 3 oxygen + protoporphyrinogen IX -> 3 hydrogen peroxide + protoporphyrin IX | system | 1.3.3.4 | TD01GL003797 | -
protoporphyrin ferrochelatase;deferrochelatase | ferroheme b + 2 H+ <-> Fe2+ + protoporphyrin IX | system | 4.99.1.1 | TD01GL002646 | -

Subsystem: heme b biosynthesis I (aerobic)